Gut microbiome atlas model msp_0190: Glycerophospholipid metabolism
Organism: Bacteroides sp. CAG:530 (metagenomic species pangenome msp_0190)
15 reactions.
The model file names no subsystems; reactions are grouped by the subsystem or pathway that their identifiers have in BiGG, VMH, KEGG or MetaCyc, so a group may be only a fragment of its pathway.

1. sn-Glycerol-3-phosphate:NAD+ 2-oxidoreductase (rxn00611), EC 1.1.1.8, 1.1.1.94, 1.1.1.261
   NADH + H+ + Glycerone-phosphate => NAD + Glycerol-3-phosphate  (cytosol)

2. CDPdiacylglycerol:sn-glycerol-3-phosphate 3-phosphatidyltransferase (rxn06045), EC 2.7.8.5
   Glycerol-3-phosphate + CDP-diacylglycerol => CMP + Phosphatidylglycerophosphate  (cytosol)

3. Phosphatidylglycerophosphate phosphohydrolase (rxn06080), EC 3.1.3.27
   H2O + Phosphatidylglycerophosphate => Phosphate + H+ + Phosphatidylglycerol  (cytosol)

4. Phosphatidylglycerol cholinephosphohydrolase (rxn06079), EC 3.1.4.3
   H2O + Phosphatidylglycerol => Glycerol-3-phosphate + 1,2-Diacyl-sn-glycerol  (cytosol)

5. cardiolipin synthase (rxn07267), EC 2.7.8.-
   2 Phosphatidylglycerol <=> Glycerol + Cardiolipin  (cytosol)

6. CDPglycerol phosphoglycerohydrolase (rxn00620), EC 3.6.1.16
   H2O + CDPglycerol => CMP + Glycerol-3-phosphate  (cytosol)

7. sn-Glycero-3-phosphocholine glycerophosphohydrolase (rxn00758), EC 3.1.4.2, 3.1.4.46
   H2O + Glycerophosphocholine => Glycerol-3-phosphate + Choline  (cytosol)

8. sn-Glycero-3-phosphoethanolamine glycerophosphohydrolase (rxn01073), EC 3.1.4.2, 3.1.4.46
   H2O + Glycerophosphoethanolamine => Glycerol-3-phosphate + Aminoethanol  (cytosol)

9. Phosphatidylcholine cholinephosphohydrolase (rxn05964), EC 3.1.4.3
   H2O + Lecithin => Phosphocholine + 1,2-Diacyl-sn-glycerol  (cytosol)

10. S-Adenosyl-L-methionine:phosphodimethylethanolamine (rxn04682), EC 2.1.1.103
   S-Adenosyl-homocysteine + H+ + Phosphocholine => S-Adenosyl-L-methionine + Phosphodimethylethanolamine  (cytosol)

11. S-Adenosyl-L-methionine:ethanolamine-phosphate N-methyltransferase (rxn01478), EC 2.1.1.103
   S-Adenosyl-L-methionine + Phosphoethanolamine => S-Adenosyl-homocysteine + H+ + N-Methylethanolamine phosphate  (cytosol)

12. S-Adenosyl-L-methionine:methylethanolamine phosphate (rxn04681), EC 2.1.1.103
   S-Adenosyl-L-methionine + N-Methylethanolamine phosphate => S-Adenosyl-homocysteine + H+ + Phosphodimethylethanolamine  (cytosol)

13. CTP:phosphatidate cytidyltransferase (rxn06043), EC 2.7.7.41
   CTP + 1,2-diacyl-sn-glycerol 3-phosphate <=> PPi + CDP-diacylglycerol  (cytosol)

14. Phsophatidyl-L-serine carboxy-lyase (rxn06090), EC 4.1.1.65
   H+ + ps_BS => CO2 + Phosphatidylethanolamine  (cytosol)

15. Phosphatidylethanolamine cholinephosphohydrolase (rxn06087), EC 3.1.4.3
   H2O + H+ + Phosphatidylethanolamine => Phosphoethanolamine + 1,2-Diacyl-sn-glycerol  (cytosol)